A KEGG organism pathway
Organism: Thermotoga petrophila RKU-1 (Prokaryotes > Bacteria > Thermotogota > Thermotoga)
Derived from the reference map by orthology, which does not show that the pathway is active here.

Reactions:
Daidzin => Daidzein. Daidzin + H2O <=> Daidzein + beta-D-Glucose (R13051, EC 3.2.1.21). Catalysed by beta-glucosidase: Tpet_0898; beta-glucosidase: Tpet_0952.
Genistin => Genistein. Genistin + H2O <=> Genistein + beta-D-Glucose (R13052, EC 3.2.1.21). Catalysed by beta-glucosidase: Tpet_0898; beta-glucosidase: Tpet_0952.
Rutin => Isoquercitrin. Rutin + H2O <=> Isoquercitrin + beta-L-Rhamnose (R13063, EC 3.2.1.40). Catalysed by alpha-L-rhamnosidase: Tpet_1682.
Isoquercitrin => Quercetin. Isoquercitrin + H2O <=> Quercetin + beta-D-Glucose (R13065, EC 3.2.1.21). Catalysed by beta-glucosidase: Tpet_0898; beta-glucosidase: Tpet_0952.
Naringin => Naringenin 7-O-beta-D-glucoside. Naringin + H2O <=> Naringenin 7-O-beta-D-glucoside + beta-L-Rhamnose (R13064, EC 3.2.1.40). Catalysed by alpha-L-rhamnosidase: Tpet_1682.
Naringenin 7-O-beta-D-glucoside => Naringenin. Naringenin 7-O-beta-D-glucoside + H2O <=> Naringenin + beta-D-Glucose (R13081, EC 3.2.1.21). Catalysed by beta-glucosidase: Tpet_0898; beta-glucosidase: Tpet_0952.

The pathway described above: Degradation of flavonoids - Thermotoga petrophila RKU-1
KEGG pathway tpt00946
Class: Metabolism > Biosynthesis of other secondary metabolites
